Cardiolipin Biosynthesis CL(15:0/i-17:0/20:0/i-20:0) (PW306873)

Organism: Mus musculus
Category: Metabolic
Propagated by homology from PW224902

Description
Cardiolipin (CL) is an important component of the inner mitochondrial membrane where it constitutes about 20% of the total lipid composition. It is essential for the optimal function of numerous enzymes that are involved in mitochondrial energy metabolism (Wikipedia). Cardiolipin biosynthesis occurs mainly in the mitochondria, but there also exists an alternative synthesis route for CDP-diacylglycerol that takes place in the endoplasmic reticulum. This second route may supplement this pathway. All membrane-localized enzymes are coloured dark green in the image. First, dihydroxyacetone phosphate (or glycerone phosphate) from glycolysis is used by the cytosolic enzyme glycerol-3-phosphate dehydrogenase [NAD(+)] to synthesize sn-glycerol 3-phosphate. Second, the mitochondrial outer membrane enzyme glycerol-3-phosphate acyltransferase esterifies an acyl-group to the sn-1 position of sn-glycerol 3-phosphate to form 1-acyl-sn-glycerol 3-phosphate (lysophosphatidic acid or LPA). Third, the enzyme 1-acyl-sn-glycerol-3-phosphate acyltransferase converts LPA into phosphatidic acid (PA or 1,2-diacyl-sn-glycerol 3-phosphate) by esterifying an acyl-group to the sn-2 position of the glycerol backbone. PA is then transferred to the inner mitochondrial membrane to continue cardiolipin synthesis. Fourth, magnesium-dependent phosphatidate cytidylyltransferase catalyzes the conversion of PA into CDP-diacylglycerol. Fifth, CDP-diacylglycerol--glycerol-3-phosphate 3-phosphatidyltransferase synthesizes phosphatidylglycerophosphate (PGP). Sixth, phosphatidylglycerophosphatase and protein-tyrosine phosphatase dephosphorylates PGP to form phosphatidylglycerol (PG). Last, cardiolipin synthase catalyzes the synthesis of cardiolipin by transferring a phosphatidyl group from a second CDP-diacylglycerol to PG. It requires a divalent metal cation cofactor.

Proteins
Glycerol-3-phosphate dehydrogenase [NAD(+)], cytoplasmic (Gpd1, P13707); Glycerol-3-phosphate dehydrogenase [NAD(+)], cytoplasmic (Gpd1, Q5DTS5); 1-Acyl-sn-glycerol-3-phosphate acyltransferase epsilon (Agpat5, Q9D1E8); 1-acyl-sn-glycerol-3-phosphate acyltransferase epsilon (Agpat5, Q8CGN6); Phosphatidate cytidylyltransferase 2 (Cds2, Q99L43); Phosphatidate cytidylyltransferase 2 (Cds2, Q6NSU1); CDP-diacylglycerol--glycerol-3-phosphate 3-phosphatidyltransferase, mitochondrial (Pgs1, Q8BHF7); CDP-diacylglycerol--glycerol-3-phosphate 3-phosphatidyltransferase, mitochondrial (Pgs1, Q8R4R7); Phosphatidylglycerophosphatase and protein-tyrosine phosphatase 1 (Ptpmt1, Q66GT5); Phosphatidylglycerophosphatase and protein-tyrosine phosphatase 1 (Ptpmt1, Q9D622); Glycerol-3-phosphate acyltransferase; Cardiolipin synthase

Genes in the diagram
Gpam, Crls1

Metabolites
CDP-DG(15:0/15:0); Coenzyme A; Cytidine monophosphate; Cytidine triphosphate; Dihydroxyacetone phosphate; Glycerol 3-phosphate; Hydrogen Ion; LysoPA(15:0/0:0); NAD; NADH; Oleoyl-CoA; PA(15:0/15:0); PG(16:0/16:0); PGP(15:0/15:0); Phosphate; Pyrophosphate; Tetradecanoyl-CoA ; Water

Reactions among these elements
1. Dihydroxyacetone phosphate + NADH => Glycerol 3-phosphate + NAD; enzyme: Glycerol-3-phosphate dehydrogenase [NAD(+)], cytoplasmic (Gpd1)
2. CDP-DG(15:0/15:0) + Glycerol 3-phosphate => PGP(15:0/15:0) + Cytidine monophosphate; enzyme: CDP-diacylglycerol--glycerol-3-phosphate 3-phosphatidyltransferase, mitochondrial